AGORA2 Staphylococcus aureus M0999: Lysine metabolism
Organism: Staphylococcus aureus M0999
8 reactions and 8 genes.

- L-Aspartate 4-semialdehyde + Pyruvate <-> 4-hydroxy-tetrahydrodipicolinate + H2O + H+ in the cytosol. 4-hydroxy-tetrahydrodipicolinate synthase, encoded by 1158706.3.1307.peg.
- 4-hydroxy-tetrahydrodipicolinate + H+ + NADH <-> H2O + NAD+ + 2,3,4,5-Tetrahydrodipicolinate in the cytosol. 4-hydroxy-tetrahydrodipicolinate reductase, encoded by 1158706.3.1308.peg.
- L-glutamate + H2O + H+ + 2,3,4,5-Tetrahydrodipicolinate -> LL-2,6-Diaminoheptanedioate + 2-Oxoglutarate in the cytosol. L,L-diaminopimelate aminotransferase (irreversible), encoded by 1158706.3.1309.peg.
- LL-2,6-Diaminoheptanedioate <-> meso-2,6-Diaminoheptanedioate in the cytosol. diaminopimelate epimerase (EC 5.1.1.7), encoded by U3Y_RS10585.
- meso-2,6-Diaminoheptanedioate + H+ -> CO2 + L-lysine in the cytosol. diaminopimelate decarboxylase (EC 4.1.1.20), encoded by 1158706.3.1593_21.peg.
- H+ + L-lysine -> 1,5-Diaminopentane + CO2 in the cytosol. lysine decarboxylase (EC 4.1.1.18), encoded by U3Y_RS06140.
- 2-Oxoglutarate + N6-Acetyl-LL-2,6-diaminoheptanedioate <-> N Acetyl L 2 amino 6 oxopimelate + L-glutamate in the cytosol. Acetyl-L,L-diaminopimelate aminotransferase (EC 2.6.1.-), encoded by 1158706.3.1310.peg.
- H2O + N6-Acetyl-LL-2,6-diaminoheptanedioate -> LL-2,6-Diaminoheptanedioate + Acetate in the cytosol. N-acetyl-L,L-diaminopimelate deacetylase irreversible, encoded by 1158706.3.1311_18.peg.